One subsystem of SRR9275130.asm1 (Gibbons-Lab/2021_microbiome_course_data), a genome-scale metabolic model of an organism or community that the file does not name: 7 reactions and 7 genes.
The model file names no subsystems; reactions are grouped by the subsystem or pathway that their identifiers have in BiGG, VMH, KEGG or MetaCyc, so a group may be only a fragment of its pathway.

1. Benzaldehyde dehydrogenase, EC 1.2.1.28, 1.2.1.29
   Benzaldehyde + H2O + Nicotinamide adenine dinucleotide <=> Benzoate + 2 H+ + Nicotinamide adenine dinucleotide - reduced  (cytosol)
   Genes: k141_262_57

2. Benzoate CoA ligase, EC 6.2.1.25
   ATP + Benzoate + Coenzyme A + 4 H+ => AMP + Benzoyl-CoA + Diphosphate  (cytosol)
   Genes: k141_183_22

3. Benzoylsuccinyl-CoA thiolase
   Coenzyme A + 4 H+ + O-Succinylbenzoyl-CoA <=> Benzoyl-CoA + Succinyl-CoA  (cytosol)

4. Benzylsuccinate synthase, EC 4.1.99.11
   Fumarate + Toluene <=> Benzylsuccinate  (cytosol)
   Genes: k141_152_4 and k141_152_5

5. Phenylitaconyl-CoA hydratase, EC 4.2.1.-
   H2O + E-Phenylitaconyl-CoA <=> (Hydroxymethylphenyl)succinyl-CoA  (cytosol)
   Genes: k141_194_35

6. 2-[hydroxy(phenyl)methyl]-succinyl-CoA dehydrogenase
   (Hydroxymethylphenyl)succinyl-CoA + Nicotinamide adenine dinucleotide <=> H+ + Nicotinamide adenine dinucleotide - reduced + O-Succinylbenzoyl-CoA  (cytosol)
   Genes: k141_190_56 and k141_34_24

7. 4-hydroxybenzaldehyde dehydrogenase, EC 1.2.1.28, 1.2.1.64
   4-Hydroxybenzaldehyde + H2O + Nicotinamide adenine dinucleotide <=> 4-Hydroxybenzoate + 2 H+ + Nicotinamide adenine dinucleotide - reduced  (cytosol)
   Genes: k141_262_57

Subsystem: Aromatic Compound degradation